De Novo Triacylglycerol Biosynthesis TG(20:3(5Z,8Z,11Z)/22:5(4Z,7Z,10Z,13Z,16Z)/22:5(4Z,7Z,10Z,13Z,16Z)) (SMP0023302, PW024177)

Organism: Homo sapiens
Category: Metabolic

Steps
1. NADH + Dihydroxyacetone phosphate + Hydrogen Ion => NAD + Glycerol 3-phosphate; catalysed by Glycerol-3-phosphate dehydrogenase [NAD(+)], cytoplasmic (GPD1)
2. Meadoyl-CoA + Glycerol 3-phosphate => Coenzyme A + LPA(20:3(5Z,8Z,11Z)/0:0); catalysed by Glycerol-3-phosphate acyltransferase 1, mitochondrial (GPAM)
3. Osbondoyl-CoA + LPA(20:3(5Z,8Z,11Z)/0:0) => Coenzyme A + PA(20:3(5Z,8Z,11Z)/22:5(4Z,7Z,10Z,13Z,16Z)); catalysed by 1-acyl-sn-glycerol-3-phosphate acyltransferase alpha (AGPAT1)
4. Water + PA(20:3(5Z,8Z,11Z)/22:5(4Z,7Z,10Z,13Z,16Z)) => DG(20:3(5Z,8Z,11Z)/22:5(4Z,7Z,10Z,13Z,16Z)/0:0) + Phosphate; catalysed by Phosphatidate phosphatase LPIN1 (LPIN1)
5. Osbondoyl-CoA + DG(20:3(5Z,8Z,11Z)/22:5(4Z,7Z,10Z,13Z,16Z)/0:0) => Coenzyme A + TG(20:3(5Z,8Z,11Z)/22:5(4Z,7Z,10Z,13Z,16Z)/22:5(4Z,7Z,10Z,13Z,16Z)); catalysed by Diacylglycerol O-acyltransferase 1 (DGAT1)

Linked pathways
Glycolysis via Dihydroxyacetone phosphate

Proteins
Glycerol-3-phosphate acyltransferase 1, mitochondrial (GPAM, Q9HCL2); Glycerol-3-phosphate dehydrogenase [NAD(+)], cytoplasmic (GPD1, P21695); 1-acyl-sn-glycerol-3-phosphate acyltransferase alpha (AGPAT1, Q99943); Diacylglycerol O-acyltransferase 1 (DGAT1, O75907); Phosphatidate phosphatase LPIN1 (LPIN1, Q14693)

Metabolites
Coenzyme A; DG(20:3(5Z,8Z,11Z)/22:5(4Z,7Z,10Z,13Z,16Z)/0:0); Dihydroxyacetone phosphate; Glycerol 3-phosphate; Hydrogen Ion; LPA(20:3(5Z,8Z,11Z)/0:0); Meadoyl-CoA; NAD; NADH; Osbondoyl-CoA; PA(20:3(5Z,8Z,11Z)/22:5(4Z,7Z,10Z,13Z,16Z)); Phosphate; TG(20:3(5Z,8Z,11Z)/22:5(4Z,7Z,10Z,13Z,16Z)/22:5(4Z,7Z,10Z,13Z,16Z)); Water

Summary
A triglyceride (TG, triacylglycerol, TAG, or triacylglyceride) is an ester derived from glycerol and three fatty acids. Triglycerides are the main constituents of body fat in humans and other animals, as well as vegetable fat. They are also present in the blood to enable the bidirectional transference of adipose fat and blood glucose from the liver, and are a major component of human skin oils. (Wikipedia) De novo biosynthesis of triglycerides is also known as the phosphatidic acid pathway, and it is mainly associated with the liver and adipose tissue. All membrane-localized enzymes are coloured dark green in the image. First, dihydroxyacetone phosphate (or glycerone phosphate) from glycolysis is used by the cytosolic enzyme glycerol-3-phosphate dehydrogenase [NAD(+)] to synthesize sn-glycerol 3-phosphate. Second, the mitochondrial outer membrane enzyme glycerol-3-phosphate acyltransferase esterifies an acyl-group to the sn-1 position of sn-glycerol 3-phosphate to form 1-acyl-sn-glycerol 3-phosphate (lysophosphatidic acid or LPA). The next three steps are localized to the endoplasmic reticulum membrane. The enzyme 1-acyl-sn-glycerol-3-phosphate acyltransferase converts LPA into phosphatidic acid (1,2-diacyl-sn-glycerol 3-phosphate) by esterifying an acyl-group to the sn-2 position of the glycerol backbone. Next, magnesium-dependent phosphatidate phosphatase catalyzes the conversion of phosphatidic acid into diacylglycerol. Last, the enzyme diacylglycerol O-acyltransferase synthesizes triacylglycerol from diacylglycerol and a fatty acyl-CoA.

References
PMID 18238778, PMID 21873652, PMID 16214399, PMID 8944226, PMID 24549054, PMID 7772607, PMID 14702039, PMID 17974005